Metabolic pathways - Argentina anserina (silverweed cinquefoil) (part 7 of 9)
KEGG pathway aans01100
Organism: Argentina anserina (silverweed cinquefoil) (Eukaryotes > Plants > Eudicots > Rose family)
Genes are placed on KEGG's reference pathway by orthology. The organism may not use every step.
Only part of this genome's gene assignments is listed here.

Further reactions
* Dihydrofolate <=> Folate. Dihydrofolate + NADP+ <=> Folate + NADPH + H+ (R02236, EC 1.5.1.3). Catalysed by dihydrofolate reductase / thymidylate synthase: 126782357.
* Methanethiol <=> Hydrogen sulfide. Methanethiol + Oxygen + H2O <=> Hydrogen sulfide + Formaldehyde + Hydrogen peroxide (R01851, EC 1.8.3.4). Catalysed by methanethiol oxidase: 126790424.
* Thiosulfate <=> Sulfite. Thiosulfate + Cyanide ion <=> Sulfite + Thiocyanate (R01931, EC 2.8.1.1). Catalysed by thiosulfate/3-mercaptopyruvate sulfurtransferase: 126789370.
* Sulfate <=> Adenylyl sulfate. ADP + Sulfate <=> Orthophosphate + Adenylyl sulfate (R00530, EC 2.7.7.5). Catalysed by sulfate adenylyltransferase (ADP) / adenylylsulfatase: 126793296.
* ADP <=> AMP. ADP + H2O <=> AMP + Orthophosphate (R00122, EC 3.6.1.5). Catalysed by apyrase: 126789944; apyrase: 126782344.
* AMP <=> Adenine. AMP + Diphosphate <=> Adenine + 5-Phospho-alpha-D-ribose 1-diphosphate (R00190, EC 2.4.2.7). Catalysed by adenine phosphoribosyltransferase: 126782010, 126784830.
* ATP <=> AMP. ATP + H2O <=> AMP + Diphosphate (R00087, EC 3.6.1.9). Catalysed by ectonucleotide pyrophosphatase/phosphodiesterase family member 1/3: 126798922, 126798930.
* dATP <=> dADP. dATP + Pyruvate <=> dADP + Phosphoenolpyruvate (R01138, EC 2.7.1.40). Catalysed by pyruvate kinase: 126783018, 126787671, 126789363, 126790002, 126792583, 126793470, 126797727, 126803005, 126804006.
* dADP <=> dAMP. ATP + dAMP <=> ADP + dADP (R01547, EC 2.7.4.3). Catalysed by adenylate kinase: 126794920.
* Sulfate <=> Adenylyl sulfate. Adenylyl sulfate + H2O <=> AMP + Sulfate (R00531, EC 3.6.2.1). Catalysed by sulfate adenylyltransferase (ADP) / adenylylsulfatase: 126793296.
* S-Sulfanylglutathione <=> Sulfite. S-Sulfanylglutathione + Oxygen + H2O <=> Glutathione + Sulfite (R08678, EC 1.13.11.18). Catalysed by sulfur dioxygenase: 126801072.
* L-Methionine <=> Methanethiol. L-Methionine + H2O <=> Methanethiol + Ammonia + 2-Oxobutanoate (R00654, EC 4.4.1.11). Catalysed by methionine-gamma-lyase: 126794175.
* L-Methionine <=> 4-Methylthio-2-oxobutanoic acid. L-Methionine + Indolepyruvate <=> 4-Methylthio-2-oxobutanoic acid + L-Tryptophan (R12055, EC 2.6.1.-). Catalysed by aromatic aminotransferase: 126801265.
* Phytyl diphosphate <=> Geranylgeranyl diphosphate. Geranylgeranyl diphosphate + 3 H+ + 3 NADPH <=> Phytyl diphosphate + 3 NADP+ (R02063, EC 1.3.1.83). Catalysed by geranylgeranyl diphosphate/geranylgeranyl-bacteriochlorophyllide a reductase: 126794490.
* 1-(5'-Phosphoribosyl)-5-amino-4-imidazolecarboxamide <=> 5-Amino-4-imidazolecarboxyamide. 1-(5'-Phosphoribosyl)-5-amino-4-imidazolecarboxamide + Diphosphate <=> 5-Amino-4-imidazolecarboxyamide + 5-Phospho-alpha-D-ribose 1-diphosphate (R04378, EC 2.4.2.7). Catalysed by adenine phosphoribosyltransferase: 126782010, 126784830.
* IMP <=> Hypoxanthine. IMP + Diphosphate <=> Hypoxanthine + 5-Phospho-alpha-D-ribose 1-diphosphate (R01132, EC 2.4.2.8). Catalysed by hypoxanthine phosphoribosyltransferase: 126785411.
* Dimethylallyl diphosphate <=> tRNA containing 6-isopentenyladenosine. Dimethylallyl diphosphate + tRNA adenine <=> Diphosphate + tRNA containing 6-isopentenyladenosine (R01122, EC 2.5.1.75). Catalysed by tRNA dimethylallyltransferase: 126788045.
* Dimethylallyl diphosphate <=> Isopentenyladenosine-5'-triphosphate. Dimethylallyl diphosphate + ATP <=> Isopentenyladenosine-5'-triphosphate + Diphosphate (R08051, EC 2.5.1.112). Catalysed by adenylate dimethylallyltransferase (cytokinin synthase): 126783490.
* Isopentenyladenosine-5'-triphosphate <=> trans-Zeatin riboside triphosphate. Isopentenyladenosine-5'-triphosphate + [Reduced NADPH---hemoprotein reductase] + Oxygen <=> trans-Zeatin riboside triphosphate + [Oxidized NADPH---hemoprotein reductase] + H2O (R08053). Catalysed by cytokinin trans-hydroxylase: 126798750.
* 3-Methyl-2-oxobutanoic acid <=> [Dihydrolipoyllysine-residue (2-methylpropanoyl)transferase] S-(2-methylpropanoyl)dihydrolipoyllysine. 3-Methyl-2-oxobutanoic acid + Enzyme N6-(lipoyl)lysine <=> [Dihydrolipoyllysine-residue (2-methylpropanoyl)transferase] S-(2-methylpropanoyl)dihydrolipoyllysine + CO2 (R01701, EC 1.2.4.4). Catalysed by 2-oxoisovalerate dehydrogenase E1 component subunit alpha: 126782670; 2-oxoisovalerate dehydrogenase E1 component subunit beta: 126789307.
* 2-Oxobutanoate <=> 2-(alpha-Hydroxypropyl)thiamine diphosphate. 2-Oxobutanoate + Thiamin diphosphate <=> 2-(alpha-Hydroxypropyl)thiamine diphosphate + CO2 (R10996, EC 1.2.4.4). Catalysed by 2-oxoisovalerate dehydrogenase E1 component subunit alpha: 126782670; 2-oxoisovalerate dehydrogenase E1 component subunit beta: 126789307.
* 2-(alpha-Hydroxypropyl)thiamine diphosphate <=> Enzyme N6-(S-propyldihydrolipoyl)lysine. 2-(alpha-Hydroxypropyl)thiamine diphosphate + Enzyme N6-(lipoyl)lysine <=> Enzyme N6-(S-propyldihydrolipoyl)lysine + Thiamin diphosphate (R10997, EC 1.2.4.4). Catalysed by 2-oxoisovalerate dehydrogenase E1 component subunit alpha: 126782670; 2-oxoisovalerate dehydrogenase E1 component subunit beta: 126789307.
* (S)-3-Methyl-2-oxopentanoic acid <=> [Dihydrolipoyllysine-residue (2-methylpropanoyl)transferase] S-(2-methylbutanoyl)dihydrolipoyllysine. (S)-3-Methyl-2-oxopentanoic acid + Enzyme N6-(lipoyl)lysine <=> [Dihydrolipoyllysine-residue (2-methylpropanoyl)transferase] S-(2-methylbutanoyl)dihydrolipoyllysine + CO2 (R04225, EC 1.2.4.4). Catalysed by 2-oxoisovalerate dehydrogenase E1 component subunit alpha: 126782670; 2-oxoisovalerate dehydrogenase E1 component subunit beta: 126789307.
* (S)-2-Methylbutanoyl-CoA <=> [Dihydrolipoyllysine-residue (2-methylpropanoyl)transferase] S-(2-methylbutanoyl)dihydrolipoyllysine. (S)-2-Methylbutanoyl-CoA + Enzyme N6-(dihydrolipoyl)lysine <=> CoA + [Dihydrolipoyllysine-residue (2-methylpropanoyl)transferase] S-(2-methylbutanoyl)dihydrolipoyllysine (R03174, EC 2.3.1.168). Catalysed by 2-oxoisovalerate dehydrogenase E2 component (dihydrolipoyl transacylase): 126792003.
* alpha-D-Glucose <=> D-Fructose (R00878, EC 5.3.1.5). Catalysed by xylose isomerase: 126792882.
* D-Fructose <=> D-Fructose 6-phosphate. ATP + D-Fructose <=> ADP + D-Fructose 6-phosphate (R00760, EC 2.7.1.1, 2.7.1.4). Catalysed by hexokinase: 126782433, 126800785, 126801569, 126805071; fructokinase: 126782963, 126790614, 126791853, 126802038, 126803520, 126804139.
* D-Fructose 1-phosphate <=> Glycerone phosphate. D-Fructose 1-phosphate <=> Glycerone phosphate + D-Glyceraldehyde (R02568, EC 4.1.2.13). Catalysed by fructose-bisphosphate aldolase, class I: 126788916, 126792580, 126797751, 126797752, 126805522.
* beta-D-Glucose <=> beta-D-Glucose 6-phosphate. ATP + beta-D-Glucose <=> ADP + beta-D-Glucose 6-phosphate (R01600, EC 2.7.1.1). Catalysed by hexokinase: 126782433, 126800785, 126801569, 126805071.
* CTP <=> CMP. CTP + H2O <=> CMP + Diphosphate (R00515, EC 3.6.1.9). Catalysed by ectonucleotide pyrophosphatase/phosphodiesterase family member 1/3: 126798922, 126798930.
* Cytidine <=> Uridine. Cytidine + H2O <=> Uridine + Ammonia (R01878, EC 3.5.4.5). Catalysed by cytidine deaminase: 126790095.
* Malonate <=> Malonyl-CoA. ATP + Malonate + CoA <=> AMP + Diphosphate + Malonyl-CoA (R12300, EC 6.2.1.76, 6.2.1.-). Catalysed by malonyl-CoA/methylmalonyl-CoA synthetase: 126798475.
* CMP <=> Cytidine. ATP + Cytidine <=> ADP + CMP (R00513, EC 2.7.1.48). Catalysed by uridine kinase: 126796439.
* CMP <=> Cytidine. UTP + Cytidine <=> UDP + CMP (R00516). Catalysed by uridine kinase: 126796439.
* CMP <=> Cytidine. GTP + Cytidine <=> GDP + CMP (R00517, EC 2.7.1.48). Catalysed by uridine kinase: 126796439.
* CMP <=> Cytidine. dATP + Cytidine <=> dADP + CMP (R01548). Catalysed by uridine kinase: 126796439.
* CMP <=> Cytidine. dGTP + Cytidine <=> dGDP + CMP (R02091). Catalysed by uridine kinase: 126796439.
* CMP <=> Cytidine. dCTP + Cytidine <=> dCDP + CMP (R02371). Catalysed by uridine kinase: 126796439.
* CMP <=> Cytidine. dUTP + Cytidine <=> dUDP + CMP (R02372). Catalysed by uridine kinase: 126796439.
* CTP <=> CDP. CTP + H2O <=> CDP + Orthophosphate (R00569, EC 3.6.1.5). Catalysed by apyrase: 126789944; apyrase: 126782344.
* CDP <=> CMP. CDP + H2O <=> CMP + Orthophosphate (R00514, EC 3.6.1.5). Catalysed by apyrase: 126789944; apyrase: 126782344.
* dCTP <=> dCMP. dCTP + H2O <=> dCMP + Diphosphate (R01668, EC 3.6.1.12). Catalysed by dCTP diphosphatase: 126783477.
* UTP <=> UDP. UTP + H2O <=> UDP + Orthophosphate (R00159, EC 3.6.1.5). Catalysed by apyrase: 126789944; apyrase: 126782344.
* dUDP <=> dUMP. ATP + dUMP <=> ADP + dUDP (R02098, EC 2.7.4.9). Catalysed by dTMP kinase: 126799436.
* dUMP <=> dCMP. dCMP + H2O <=> dUMP + Ammonia (R01663, EC 3.5.4.12). Catalysed by dCMP deaminase: 126790350.
* Cadaverine <=> 5-Aminopentanal. Cadaverine + H2O + Oxygen <=> 5-Aminopentanal + Ammonia + Hydrogen peroxide (R06740, EC 1.4.3.21). Catalysed by primary-amine oxidase: 126791647, 126794443.
* (S)-2,3,4,5-Tetrahydropyridine-2-carboxylate <=> L-Pipecolate. L-Pipecolate + Oxygen <=> (S)-2,3,4,5-Tetrahydropyridine-2-carboxylate + Hydrogen peroxide (R02204, EC 1.5.3.7). Catalysed by sarcosine oxidase / L-pipecolate oxidase: 126784455.
* L-Serine <=> D-Serine (R00589, EC 5.1.1.18). Catalysed by serine racemase: 126794533.
* Chitin <=> N-Acetyl-D-glucosamine. Chitin + H2O <=> N-Acetyl-D-glucosamine + Chitin (R01206, EC 3.2.1.14). Catalysed by chitinase: 126784361, 126791835, 126794010, 126796368, 126799418, 126799589, 126803018, 126803966; basic endochitinase B: 126782702, 126790403, 126792535.
* Chitin <=> Chitobiose. Chitin + H2O <=> Chitobiose + Chitin (R02334, EC 3.2.1.14). Catalysed by chitinase: 126784361, 126791835, 126794010, 126796368, 126799418, 126799589, 126803018, 126803966; basic endochitinase B: 126782702, 126790403, 126792535.
* Chitobiose <=> N-Acetyl-D-glucosamine. Chitobiose + H2O <=> 2 N-Acetyl-D-glucosamine (R00022, EC 3.2.1.52). Catalysed by hexosaminidase: 126794807, 126801620.
* Protoporphyrin <=> Magnesium protoporphyrin. ATP + Protoporphyrin + Magnesium cation + H2O <=> ADP + Orthophosphate + Magnesium protoporphyrin + 2 H+ (R03877, EC 6.6.1.1). Catalysed by magnesium chelatase subunit H: 126798452; magnesium chelatase subunit D: 126787769; magnesium chelatase subunit I: 126787965.
* Magnesium protoporphyrin <=> Magnesium protoporphyrin monomethyl ester. S-Adenosyl-L-methionine + Magnesium protoporphyrin <=> S-Adenosyl-L-homocysteine + Magnesium protoporphyrin monomethyl ester (R04237, EC 2.1.1.11). Catalysed by magnesium-protoporphyrin O-methyltransferase: 126794744.
* Links NADPH + Magnesium protoporphyrin monomethyl ester and NADP+ + Divinylprotochlorophyllide. Magnesium protoporphyrin monomethyl ester + 3 NADPH + 3 H+ + 3 Oxygen <=> Divinylprotochlorophyllide + 3 NADP+ + 5 H2O (R10068, EC 1.14.13.81). Catalysed by magnesium-protoporphyrin IX monomethyl ester (oxidative) cyclase: 126787466.
* Protochlorophyllide <=> Chlorophyllide. Chlorophyllide + NADP+ <=> Protochlorophyllide + NADPH + H+ (R03845, EC 1.3.1.33). Catalysed by protochlorophyllide reductase: 126785940.
* Chlorophyllide <=> Chlorophyll a. Chlorophyllide + Phytyl diphosphate <=> Chlorophyll a + Diphosphate (R06284, EC 2.5.1.62). Catalysed by chlorophyll/bacteriochlorophyll a synthase: 126797934.
* Chlorophyllide <=> 7(1)-Hydroxychlorophyllide a. Chlorophyllide + Oxygen + NADPH + H+ <=> 7(1)-Hydroxychlorophyllide a + H2O + NADP+ (R08203, EC 1.14.13.122). Catalysed by chlorophyllide a oxygenase: 126783322.
* 7(1)-Hydroxychlorophyllide a <=> Chlorophyllide b. 7(1)-Hydroxychlorophyllide a + Oxygen + NADPH + H+ <=> Chlorophyllide b + 2 H2O + NADP+ (R08204, EC 1.14.13.122). Catalysed by chlorophyllide a oxygenase: 126783322.
* 7(1)-Hydroxychlorophyllide a <=> Chlorophyllide b. 7(1)-Hydroxychlorophyllide a + NAD+ <=> Chlorophyllide b + NADH + H+ (R08914, EC 1.1.1.294). Catalysed by chlorophyll(ide) b reductase: 126787384.
* 7(1)-Hydroxychlorophyllide a <=> Chlorophyllide b. 7(1)-Hydroxychlorophyllide a + NADP+ <=> Chlorophyllide b + NADPH + H+ (R08915, EC 1.1.1.294). Catalysed by chlorophyll(ide) b reductase: 126787384.
* Divinylprotochlorophyllide <=> Protochlorophyllide. Divinylprotochlorophyllide + NADPH + H+ <=> Protochlorophyllide + NADP+ (R06896, EC 1.3.1.75). Catalysed by divinyl chlorophyllide a 8-vinyl-reductase: 126791202.
* Heme <=> Heme O. Heme + H2O + trans,trans-Farnesyl diphosphate <=> Heme O + Diphosphate (R07411, EC 2.5.1.141). Catalysed by heme o synthase: 126785402.
* Heme <=> Biliverdin. Heme + 6 Reduced ferredoxin + 3 Oxygen + 6 H+ <=> Biliverdin + Fe2+ + CO + 6 Oxidized ferredoxin + 3 H2O (R11579, EC 1.14.15.20). Catalysed by heme oxygenase (biliverdin-producing, ferredoxin): 126785629.
* Hydroxyproline <=> L-1-Pyrroline-3-hydroxy-5-carboxylate. Hydroxyproline + NAD+ <=> L-1-Pyrroline-3-hydroxy-5-carboxylate + NADH + H+ (R03291, EC 1.5.1.2). Catalysed by pyrroline-5-carboxylate reductase: 126802076.
* Hydroxyproline <=> L-1-Pyrroline-3-hydroxy-5-carboxylate. Hydroxyproline + NADP+ <=> L-1-Pyrroline-3-hydroxy-5-carboxylate + NADPH + H+ (R03293, EC 1.5.1.2). Catalysed by pyrroline-5-carboxylate reductase: 126802076.
* alpha-D-Ribose 1-phosphate <=> D-Ribose 5-phosphate (R01057, EC 5.4.2.2). Catalysed by phosphoglucomutase: 126791294, 126804117.
* UMP <=> UTP. UTP + H2O <=> UMP + Diphosphate (R00662, EC 3.6.1.9). Catalysed by ectonucleotide pyrophosphatase/phosphodiesterase family member 1/3: 126798922, 126798930.
* UMP <=> Uracil. UMP + Diphosphate <=> Uracil + 5-Phospho-alpha-D-ribose 1-diphosphate (R00966, EC 2.4.2.9). Catalysed by uracil phosphoribosyltransferase: 126800424.
* UMP <=> Uridine. UTP + Uridine <=> UDP + UMP (R00967). Catalysed by uridine kinase: 126796439.
* UMP <=> Uridine. GTP + Uridine <=> GDP + UMP (R00968, EC 2.7.1.48). Catalysed by uridine kinase: 126796439.
* UMP <=> Uridine. ITP + Uridine <=> IDP + UMP (R00970). Catalysed by uridine kinase: 126796439.
* UMP <=> Uridine. dGTP + Uridine <=> dGDP + UMP (R01880). Catalysed by uridine kinase: 126796439.
* UMP <=> Uridine. dTTP + Uridine <=> dTDP + UMP (R02097). Catalysed by uridine kinase: 126796439.
* UMP <=> Uridine. dCTP + Uridine <=> dCDP + UMP (R02327). Catalysed by uridine kinase: 126796439.
* UMP <=> Uridine. dUTP + Uridine <=> dUDP + UMP (R02332). Catalysed by uridine kinase: 126796439.
* Riboflavin <=> FMN. FMN + H2O <=> Riboflavin + Orthophosphate (R00548, EC 3.1.3.102). Catalysed by FMN hydrolase / 5-amino-6-(5-phospho-D-ribitylamino)uracil phosphatase: 126798478.
* FAD <=> FMN. FAD + H2O <=> AMP + FMN (R00160, EC 3.6.1.18, 3.6.1.9). Catalysed by ectonucleotide pyrophosphatase/phosphodiesterase family member 1/3: 126798922, 126798930; ADP-ribose/FAD diphosphatase: 126800028.
* Thiamin diphosphate <=> Thiamin monophosphate. Thiamin diphosphate + H2O <=> Thiamin monophosphate + Orthophosphate (R00615, EC 3.6.1.15, 3.6.1.-). Catalysed by nucleoside-triphosphatase: 126790811; ribosome biogenesis GTPase / thiamine phosphate phosphatase: 126792740.
* 1-Phosphatidyl-D-myo-inositol <=> Inositol 1-phosphate. 1-Phosphatidyl-D-myo-inositol + H2O <=> Inositol 1-phosphate + 1,2-Diacyl-sn-glycerol (R03332, EC 3.1.4.11). Catalysed by phosphatidylinositol phospholipase C, delta: 126786430, 126789460, 126804000, 126804168.
* Inositol 1-phosphate <=> myo-Inositol. Inositol 1-phosphate + H2O <=> myo-Inositol + Orthophosphate (R01185, EC 3.1.3.25). Catalysed by myo-inositol-1(or 4)-monophosphatase: 126787196; inositol-phosphate phosphatase / L-galactose 1-phosphate phosphatase: 126785986; inositol-phosphate phosphatase / L-galactose 1-phosphate phosphatase / histidinol-phosphatase: 126783890.
* myo-Inositol + CDP-diacylglycerol <=> 1-Phosphatidyl-D-myo-inositol. CDP-diacylglycerol + myo-Inositol <=> CMP + 1-Phosphatidyl-D-myo-inositol (R01802, EC 2.7.8.11). Catalysed by CDP-diacylglycerol--inositol 3-phosphatidyltransferase: 126795924.
* 1-Phosphatidyl-D-myo-inositol <=> 1-Phosphatidyl-1D-myo-inositol 3-phosphate. ATP + 1-Phosphatidyl-D-myo-inositol <=> ADP + 1-Phosphatidyl-1D-myo-inositol 3-phosphate (R03362, EC 2.7.1.137). Catalysed by phosphatidylinositol 3-kinase: 126789832.
* 1-Phosphatidyl-D-myo-inositol <=> 1-Phosphatidyl-1D-myo-inositol 4-phosphate. 1-Phosphatidyl-1D-myo-inositol 4-phosphate + H2O <=> 1-Phosphatidyl-D-myo-inositol + Orthophosphate (R11680, EC 3.1.3.-). Catalysed by phosphatidylinositol 4-phosphatase: 126796554, 126798392.
* (GlcN)1 (Ino(acyl)-P)1 (Man)4 (EtN)1 (P)1 <=> (GlcN)1 (Ino(acyl)-P)1 (Man)4 (EtN)2 (P)2. Phosphatidylethanolamine + G00140 <=> 1,2-Diacyl-sn-glycerol + G00141 (R05923, EC 2.7.-.-). Catalysed by GPI ethanolamine phosphate transferase 2/3 subunit F: 126799568; GPI ethanolamine phosphate transferase 3 subunit O: 126790322.
* (GlcN)1 (Ino(acyl)-P)1 (Man)4 (EtN)2 (P)2 <=> (GlcN)1 (Ino(acyl)-P)1 (Man)4 (EtN)3 (P)3. Phosphatidylethanolamine + G00141 <=> 1,2-Diacyl-sn-glycerol + G00151 (R05924, EC 2.7.-.-). Catalysed by GPI ethanolamine phosphate transferase 2/3 subunit F: 126799568; ethanolamine phosphate transferase 2 subunit G: 126789271.
* 2-Polyprenyl-6-methoxyphenol <=> 2-Polyprenyl-6-methoxy-1,4-benzoquinone. 2-Polyprenyl-6-methoxyphenol + Oxygen <=> 2-Polyprenyl-6-methoxy-1,4-benzoquinone + H2O (R08773, EC 1.14.13.-). Catalysed by 4-hydroxy-3-polyprenylbenzoate 5-hydroxylase / 2-methoxy-6-polyprenylphenol 4-hydroxylase: 126794415.
* 2-Polyprenyl-6-methoxy-1,4-benzoquinone <=> 2-Polyprenyl-3-methyl-6-methoxy-1,4-benzoquinone. 2-Polyprenyl-6-methoxy-1,4-benzoquinone + S-Adenosyl-L-methionine <=> 2-Polyprenyl-3-methyl-6-methoxy-1,4-benzoquinone + S-Adenosyl-L-homocysteine (R08774). Catalysed by 2-methoxy-6-polyprenyl-1,4-benzoquinol methylase: 126791233, 126802085.
* UDP-N-acetylmuramoyl-L-alanyl-D-glutamyl-6-carboxy-L-lysyl-D-alanyl-D-alanine <=> Undecaprenyl-diphospho-N-acetylmuramoyl-L-alanyl-D-glutamyl-meso-2,6-diaminopimeloyl-D-alanyl-D-alanine. UDP-N-acetylmuramoyl-L-alanyl-D-glutamyl-6-carboxy-L-lysyl-D-alanyl-D-alanine + di-trans,poly-cis-Undecaprenyl phosphate <=> UMP + Undecaprenyl-diphospho-N-acetylmuramoyl-L-alanyl-D-glutamyl-meso-2,6-diaminopimeloyl-D-alanyl-D-alanine (R05630, EC 2.7.8.13). Catalysed by phospho-N-acetylmuramoyl-pentapeptide-transferase: 126786584.
* Undecaprenyl-diphospho-N-acetylmuramoyl-L-alanyl-D-glutamyl-meso-2,6-diaminopimeloyl-D-alanyl-D-alanine <=> Undecaprenyl-diphospho-N-acetylmuramoyl-(N-acetylglucosamine)-L-alanyl-D-glutamyl-meso-2,6-diaminopimeloyl-D-alanyl-D-alanine. Undecaprenyl-diphospho-N-acetylmuramoyl-L-alanyl-D-glutamyl-meso-2,6-diaminopimeloyl-D-alanyl-D-alanine + UDP-N-acetyl-alpha-D-glucosamine <=> Undecaprenyl-diphospho-N-acetylmuramoyl-(N-acetylglucosamine)-L-alanyl-D-glutamyl-meso-2,6-diaminopimeloyl-D-alanyl-D-alanine + UDP (R05032, EC 2.4.1.227). Catalysed by UDP-N-acetylglucosamine--N-acetylmuramyl-(pentapeptide) pyrophosphoryl-undecaprenol N-acetylglucosamine transferase: 126794860.
* UDP-glucose <=> D-Glucose 1-phosphate. UDP-glucose + H2O <=> UMP + D-Glucose 1-phosphate (R00287, EC 3.6.1.9). Catalysed by ectonucleotide pyrophosphatase/phosphodiesterase family member 1/3: 126798922, 126798930.
* Sucrose <=> D-Glucose + D-Fructose. Sucrose + H2O <=> D-Fructose + D-Glucose (R00801, EC 3.2.1.20, 3.2.1.26). Catalysed by alpha-glucosidase: 126786685, 126786688; beta-fructofuranosidase: 126794066, 126798219, 126798271, 126801064, 126802007.
* alpha,alpha-Trehalose <=> D-Glucose. alpha,alpha-Trehalose + H2O <=> 2 D-Glucose (R00010, EC 3.2.1.28). Catalysed by alpha,alpha-trehalase: 126794325.
* UDP-glucose <=> Sucrose. UDP-glucose + D-Fructose <=> UDP + Sucrose (R00806, EC 2.4.1.13). Catalysed by sucrose synthase: 126784545, 126785310, 126792859, 126796460, 126797172.
* UDP-glucose <=> alpha,alpha'-Trehalose 6-phosphate. UDP-glucose + alpha-D-Glucose 6-phosphate <=> UDP + alpha,alpha'-Trehalose 6-phosphate (R02737, EC 2.4.1.15). Catalysed by trehalose 6-phosphate synthase/phosphatase: 126785810, 126785821, 126786357, 126787027, 126788587, 126789093, 126789790, 126792531, 126792631, 126793844, 126796170.
* alpha,alpha'-Trehalose 6-phosphate <=> alpha,alpha-Trehalose. alpha,alpha'-Trehalose 6-phosphate + H2O <=> alpha,alpha-Trehalose + Orthophosphate (R02778, EC 3.1.3.12). Catalysed by trehalose 6-phosphate phosphatase: 126784445, 126794058, 126795229, 126801478, 126803033; trehalose 6-phosphate synthase/phosphatase: 126785810, 126785821, 126786357, 126787027, 126788587, 126789093, 126789790, 126792531, 126792631, 126793844, 126796170.
* Cellobiose <=> D-Glucose. Cellobiose + H2O <=> 2 D-Glucose (R00306, EC 3.2.1.21). Catalysed by beta-glucosidase: 126785313, 126786945, 126786946, 126787555, 126789111, 126789126, 126789426, 126789427, 126789429, 126789442, 126791942, 126797883, 126798995; beta-glucosidase: 126788459, 126789265, 126803222; beta-glucosidase: 126789027, 126795953, 126795954, 126796960.
* Cellulose <=> Cellodextrin. Cellulose + H2O <=> Cellulose + Cellodextrin (R11307, EC 3.2.1.4). Catalysed by endoglucanase: 126782266, 126784394, 126785009, 126785295, 126791299, 126793174, 126794085, 126794796, 126796304, 126797282, 126803200, 126803540.
* Cellodextrin <=> Cellobiose. Cellodextrin + (n-2) H2O <=> (n-2) D-Glucose + Cellobiose (R02887, EC 3.2.1.21). Catalysed by beta-glucosidase: 126785313, 126786945, 126786946, 126787555, 126789111, 126789126, 126789426, 126789427, 126789429, 126789442, 126791942, 126797883, 126798995; beta-glucosidase: 126788459, 126789265, 126803222; beta-glucosidase: 126789027, 126795953, 126795954, 126796960.
* Cellodextrin <=> Cellobiose (R11308, EC 3.2.1.4). Catalysed by endoglucanase: 126782266, 126784394, 126785009, 126785295, 126791299, 126793174, 126794085, 126794796, 126796304, 126797282, 126803200, 126803540.
* 1,3-beta-D-Glucan <=> D-Glucose. 1,3-beta-D-Glucan + H2O <=> D-Glucose + 1,3-beta-D-Glucan (R00308, EC 3.2.1.39). Catalysed by glucan endo-1,3-beta-glucosidase 1/2/3: 126786634, 126788196, 126791298; glucan endo-1,3-beta-glucosidase 4: 126787678; glucan endo-1,3-beta-glucosidase 5/6: 126782614, 126790556.
* beta-D-Glucoside <=> D-Glucose. beta-D-Glucoside + H2O <=> D-Glucose + ROH (R03527, EC 3.2.1.21). Catalysed by beta-glucosidase: 126785313, 126786945, 126786946, 126787555, 126789111, 126789126, 126789426, 126789427, 126789429, 126789442, 126791942, 126797883, 126798995; beta-glucosidase: 126788459, 126789265, 126803222; beta-glucosidase: 126789027, 126795953, 126795954, 126796960.
* UDP-glucuronate <=> UDP-apiose. UDP-glucuronate <=> UDP-apiose + CO2 (R01386). Catalysed by UDP-apiose/xylose synthase: 126785942.
* D-Glucuronolactone <=> D-Glucarate. D-Glucuronolactone + NAD+ + 2 H2O <=> D-Glucarate + NADH + H+ (R02957, EC 1.2.1.3). Catalysed by aldehyde dehydrogenase (NAD+): 126783566, 126790303, 126794357, 126798733, 126800451, 126804985; aldehyde dehydrogenase family 7 member A1: 126804059.
* (GlcNAc)3 (LFuc)1 (Man)3 (Asn)1 <=> (GlcNAc)3 (LFuc)2 (Man)3. GDP-L-fucose + G10770 <=> GDP + G05477 (R11318, EC 2.4.1.214). Catalysed by glycoprotein 3-alpha-L-fucosyltransferase: 126782142.
* (GlcNAc)4 (Man)3 (Asn)1 <=> (GlcNAc)4 (Man)3 (Xyl)1 (Asn)1. UDP-D-xylose + G00015 <=> UDP + G00179 (R06016, EC 2.4.2.38). Catalysed by glycoprotein 2-beta-D-xylosyltransferase: 126785774.
* (GlcNAc)4 (Man)3 (Xyl)1 (Asn)1 <=> (GlcNAc)4 (LFuc)1 (Man)3 (Xyl)1 (Asn)1. GDP-L-fucose + G00179 <=> GDP + G13056 (R09318, EC 2.4.1.214). Catalysed by glycoprotein 3-alpha-L-fucosyltransferase: 126782142.
* Indole-3-acetaldehyde <=> Indole-3-acetate. Indole-3-acetaldehyde + NAD+ + H2O <=> Indole-3-acetate + NADH + H+ (R02678, EC 1.2.1.3). Catalysed by aldehyde dehydrogenase (NAD+): 126783566, 126790303, 126794357, 126798733, 126800451, 126804985; aldehyde dehydrogenase family 7 member A1: 126804059.
* Indolylmethylthiohydroximate <=> Indolylmethyl-desulfoglucosinolate. Indolylmethylthiohydroximate + UDP-glucose <=> Indolylmethyl-desulfoglucosinolate + UDP (R08164, EC 2.4.1.195). Catalysed by N-hydroxythioamide S-beta-glucosyltransferase: 126792507.
* L-Tryptophan <=> Indolepyruvate. L-Tryptophan + Pyruvate <=> Indolepyruvate + L-Alanine (R10180, EC 2.6.1.99). Catalysed by L-tryptophan---pyruvate aminotransferase: 126791764, 126793831, 126795121.
* 3-Hydroxyanthranilate <=> Cinnavalininate. 2 3-Hydroxyanthranilate + 4 Oxygen <=> Cinnavalininate + 2 Superoxide + 2 Hydrogen peroxide + 2 H+ (R02670, EC 1.11.1.6). Catalysed by catalase: 126794032.
* Nicotinate D-ribonucleotide <=> Nicotinate. Nicotinate D-ribonucleotide + Diphosphate + ADP + Orthophosphate <=> Nicotinate + 5-Phospho-alpha-D-ribose 1-diphosphate + ATP + H2O + H+ (R01724, EC 6.3.4.21). Catalysed by nicotinate phosphoribosyltransferase: 126804989.
* Nicotinate <=> Nicotinamide. Nicotinamide + H2O <=> Nicotinate + Ammonia (R01268, EC 3.5.1.19). Catalysed by nicotinamidase: 126782216.
* Nicotinate D-ribonucleotide <=> Deamino-NAD+. Deamino-NAD+ + H2O <=> AMP + Nicotinate D-ribonucleotide (R03004, EC 3.6.1.22, 3.6.1.9). Catalysed by ectonucleotide pyrophosphatase/phosphodiesterase family member 1/3: 126798922, 126798930; NAD+ diphosphatase: 126787880.
* Nicotinate D-ribonucleotide <=> Nicotinate D-ribonucleoside. Nicotinate D-ribonucleotide + H2O <=> Nicotinate D-ribonucleoside + Orthophosphate (R03346, EC 3.1.3.-). Catalysed by pyrimidine and pyridine-specific 5'-nucleotidase: 126805027.
* NAD+ <=> Nicotinamide. NAD+ + Histone N6-acetyl-L-lysine + H2O <=> Nicotinamide + Histone-L-lysine + O-Acetyl-ADP-ribose + H+ (R10633, EC 2.3.1.286). Catalysed by NAD-dependent protein deacetylase/lipoamidase sirtuin 4: 126787631; NAD-dependent protein deacetylase sirtuin 6: 126787852.
* NAD+ <=> Nicotinamide. NAD+ + Protein N6-acetyl-L-lysine + H2O <=> Nicotinamide + Protein lysine + O-Acetyl-ADP-ribose + H+ (R10634, EC 2.3.1.286). Catalysed by NAD-dependent protein deacetylase/lipoamidase sirtuin 4: 126787631; NAD-dependent protein deacetylase sirtuin 6: 126787852.
* dGDP <=> dGTP. dGTP + Pyruvate <=> dGDP + Phosphoenolpyruvate (R01858, EC 2.7.1.40). Catalysed by pyruvate kinase: 126783018, 126787671, 126789363, 126790002, 126792583, 126793470, 126797727, 126803005, 126804006.
* dGDP <=> dGMP. ATP + dGMP <=> ADP + dGDP (R02090, EC 2.7.4.8). Catalysed by guanylate kinase: 126798072.
* dCDP <=> dCMP. dCDP + H2O <=> dCMP + Orthophosphate (R01667, EC 3.6.1.12). Catalysed by dCTP diphosphatase: 126783477.
* Links Enzyme N6-(lipoyl)lysine + 4-Methyl-2-oxopentanoate and [Dihydrolipoyllysine-residue (2-methylpropanoyl)transferase] S-(3-methylbutanoyl)dihydrolipoyllysine. 4-Methyl-2-oxopentanoate + Enzyme N6-(lipoyl)lysine <=> [Dihydrolipoyllysine-residue (2-methylpropanoyl)transferase] S-(3-methylbutanoyl)dihydrolipoyllysine + CO2 (R01702, EC 1.2.4.4). Catalysed by 2-oxoisovalerate dehydrogenase E1 component subunit alpha: 126782670; 2-oxoisovalerate dehydrogenase E1 component subunit beta: 126789307.
* (22S)-22-Hydroxycampest-4-en-3-one <=> Campest-4-en-3-one. Campest-4-en-3-one + Oxygen + [Reduced NADPH---hemoprotein reductase] <=> (22S)-22-Hydroxycampest-4-en-3-one + [Oxidized NADPH---hemoprotein reductase] + H2O (R07452, EC 1.14.14.178). Catalysed by steroid 22S-hydroxylase: 126797329.
* 22alpha-Hydroxy-5alpha-campestan-3-one <=> 5alpha-Campestan-3-one. 5alpha-Campestan-3-one + Oxygen + [Reduced NADPH---hemoprotein reductase] <=> 22alpha-Hydroxy-5alpha-campestan-3-one + [Oxidized NADPH---hemoprotein reductase] + H2O (R07453, EC 1.14.14.178). Catalysed by steroid 22S-hydroxylase: 126797329.
* 5alpha-Campestan-3-one <=> Campest-4-en-3-one. Campest-4-en-3-one + NADPH + H+ <=> 5alpha-Campestan-3-one + NADP+ (R07429, EC 1.3.1.22). Catalysed by steroid 5-alpha-reductase: 126799842.
* 6-Deoxoteasterone <=> 6-Deoxocathasterone. 6-Deoxocathasterone + Oxygen <=> 6-Deoxoteasterone + H2O (R07448, EC 1.14.-.-). Catalysed by 3-epi-6-deoxocathasterone 23-monooxygenase: 126793328; 3-epi-6-deoxocathasterone 23-monooxygenase: 126801056.
* 3-Dehydro-6-deoxoteasterone <=> 6-Deoxoteasterone. 6-Deoxoteasterone + [Reduced NADPH---hemoprotein reductase] + Oxygen <=> 3-Dehydro-6-deoxoteasterone + [Oxidized NADPH---hemoprotein reductase] + 2 H2O (R12965, EC 1.14.19.79). Catalysed by 3beta,22alpha-dihydroxysteroid 3-dehydrogenase: 126801466.
* GDP-mannose <=> GDP-L-gulose (R07672, EC 5.1.3.18). Catalysed by GDP-D-mannose 3', 5'-epimerase: 126798178.
* GDP-L-gulose <=> GDP-L-galactose (R07673, EC 5.1.3.-). Catalysed by GDP-D-mannose 3', 5'-epimerase: 126798178.
* Ascorbate <=> Dehydroascorbate. Oxygen + 2 Ascorbate <=> 2 Dehydroascorbate + 2 H2O (R00068, EC 1.10.3.3). Catalysed by L-ascorbate oxidase: 126788412, 126796911, 126796935, 126800177.
* Ascorbate <=> Monodehydroascorbate. NAD+ + 2 Ascorbate <=> NADH + 2 Monodehydroascorbate + H+ (R00095, EC 1.6.5.4). Catalysed by monodehydroascorbate reductase (NADH): 126786388, 126793094, 126797746, 126799030.
* Ascorbate <=> Dehydroascorbate. Ascorbate + Hydrogen peroxide <=> Dehydroascorbate + 2 H2O (R00644, EC 1.11.1.11). Catalysed by L-ascorbate peroxidase: 126783568, 126784481, 126784614, 126786499, 126793667, 126793754, 126800729.
* Ascorbate <=> Dehydroascorbate. Dehydroascorbate + 2 Glutathione <=> Glutathione disulfide + Ascorbate (R01108, EC 1.8.5.1). Catalysed by glutathione dehydrogenase/transferase: 126782627, 126792063.
* Ascorbate <=> Monodehydroascorbate. 2 Ascorbate + Hydrogen peroxide <=> 2 Monodehydroascorbate + 2 H2O (R09540, EC 1.11.1.11). Catalysed by L-ascorbate peroxidase: 126783568, 126784481, 126784614, 126786499, 126793667, 126793754, 126800729.
* Formate <=> CO2. Formate + NAD+ <=> H+ + CO2 + NADH (R00519, EC 1.17.1.9). Catalysed by formate dehydrogenase: 126798236.
* Oxalate <=> Oxalyl-CoA. ATP + Oxalate + CoA <=> AMP + Diphosphate + Oxalyl-CoA (R01558, EC 6.2.1.8). Catalysed by oxalate---CoA ligase: 126793758.
* Indole <=> L-Tryptophan. L-Serine + Indole <=> L-Tryptophan + H2O (R00674, EC 4.2.1.20). Catalysed by tryptophan synthase beta chain: 126799566.
* Pyridoxal phosphate <=> Pyridoxamine phosphate. Pyridoxamine phosphate + H2O + Oxygen <=> Pyridoxal phosphate + Ammonia + Hydrogen peroxide (R00277, EC 1.4.3.5). Catalysed by pyridoxamine 5'-phosphate oxidase: 126801851.
